De Novo Triacylglycerol Biosynthesis TG(14:1(9Z)/20:2(11Z,14Z)/20:3(5Z,8Z,11Z)) (SMP0088637, PW089656)

Organism: Rattus norvegicus
Category: Metabolic

Steps
1. NADH + Dihydroxyacetone phosphate + Hydrogen Ion => NAD + Glycerol 3-phosphate; enzyme: Glycerol-3-phosphate dehydrogenase [NAD(+)], cytoplasmic (Gpd1l)
2. Myristoleoyl-CoA + Glycerol 3-phosphate => Coenzyme A + LPA(14:1(9Z)/0:0); enzyme: Glycerol-3-phosphate acyltransferase 2, mitochondrial (Gpat2)
3. Transport: LPA(14:1(9Z)/0:0) [Mitochondrial Outer Membrane] => LPA(14:1(9Z)/0:0) [Endoplasmic Reticulum Membrane]
4. LPA(14:1(9Z)/0:0) + Eicosadienoyl-CoA => Coenzyme A + PA(14:1(9Z)/20:2(11Z,14Z)); enzyme: 1-acylglycerol-3-phosphate O-acyltransferase 1
5. PA(14:1(9Z)/20:2(11Z,14Z)) + Water => DG(14:1(9Z)/20:2(11Z,14Z)/0:0) + Phosphate; enzyme: Lipin 2
6. DG(14:1(9Z)/20:2(11Z,14Z)/0:0) + Meadoyl-CoA => TG(14:1(9Z)/20:2(11Z,14Z)/20:3(5Z,8Z,11Z)) + Coenzyme A; enzyme: Diacylglycerol O-acyltransferase (Dgat1)

Linked pathways
Glycolysis via Dihydroxyacetone phosphate

Proteins
Glycerol-3-phosphate dehydrogenase [NAD(+)] (Gpd1l, D3ZAP9); Glycerol-3-phosphate acyltransferase 2, mitochondrial (Gpat2, D3ZI76); 1-acylglycerol-3-phosphate O-acyltransferase 1; Lipin 2; Diacylglycerol O-acyltransferase 1 (Dgat1, Q9ERM3)

Metabolites
Coenzyme A; DG(14:1(9Z)/20:2(11Z,14Z)/0:0); Dihydroxyacetone phosphate; Eicosadienoyl-CoA; Glycerol 3-phosphate; Hydrogen Ion; LPA(14:1(9Z)/0:0); Meadoyl-CoA; Myristoleoyl-CoA; NAD; NADH; PA(14:1(9Z)/20:2(11Z,14Z)); Phosphate; TG(14:1(9Z)/20:2(11Z,14Z)/20:3(5Z,8Z,11Z)); Water

Description
A triglyceride (TG, triacylglycerol, TAG, or triacylglyceride) is an ester derived from glycerol and three fatty acids. Triglycerides are the main constituents of body fat in humans and other animals, as well as vegetable fat. They are also present in the blood to enable the bidirectional transference of adipose fat and blood glucose from the liver, and are a major component of human skin oils (Wikipedia). De novo biosynthesis of triglycerides is also known as the phosphatidic acid pathway, and it is mainly associated with the liver and adipose tissue. All membrane-localized enzymes are coloured dark green in the image. First, dihydroxyacetone phosphate (or glycerone phosphate) from glycolysis is used by the cytosolic enzyme glycerol-3-phosphate dehydrogenase [NAD(+)] to synthesize sn-glycerol 3-phosphate. Second, the mitochondrial outer membrane enzyme glycerol-3-phosphate acyltransferase esterifies an acyl-group to the sn-1 position of sn-glycerol 3-phosphate to form 1-acyl-sn-glycerol 3-phosphate (lysophosphatidic acid or LPA). The next three steps are localized to the endoplasmic reticulum membrane. The enzyme 1-acyl-sn-glycerol-3-phosphate acyltransferase converts LPA into phosphatidic acid (1,2-diacyl-sn-glycerol 3-phosphate) by esterifying an acyl-group to the sn-2 position of the glycerol backbone. Next, magnesium-dependent phosphatidate phosphatase catalyzes the conversion of phosphatidic acid into diacylglycerol. Last, the enzyme diacylglycerol O-acyltransferase synthesizes triacylglycerol from diacylglycerol and a fatty acyl-CoA.